A KEGG organism pathway
Organism: Shigella flexneri 2457T (serotype 2a) (Prokaryotes > Bacteria > Enterobacteria > Shigella)
Genes are placed on KEGG's reference pathway by orthology. The organism may not use every step.

Reaction sequence 1 (genes listed for only part of it):
Step 1: D-Glucose 1-phosphate => UDP-glucose. UTP + D-Glucose 1-phosphate <=> Diphosphate + UDP-glucose (R00289, EC 2.7.7.9). Catalysed by UTP--glucose-1-phosphate uridylyltransferase: galU (S1322), galF (S2228).
Step 2: UDP-glucose => Amylose. Reaction R00292. No gene is listed for this step.
Step 3: From the substrate of step 1: D-Glucose 1-phosphate => ADP-glucose. ATP + D-Glucose 1-phosphate <=> Diphosphate + ADP-glucose (R00948, EC 2.7.7.27). Catalysed by glucose-1-phosphate adenylyltransferase: glgC (S4310).
Step 4: ADP-glucose => Amylose. ADP-glucose + Amylose <=> ADP + Amylose (R02421, EC 2.4.1.21). Catalysed by starch synthase: glgA (S4311).
Step 5: Amylose <=> Starch (R02110, EC 2.4.1.18). Catalysed by 1,4-alpha-glucan branching enzyme: glgB (S4308).

Reaction sequence 2:
Step 1: Starch => D-Glucose 1-phosphate. Starch + Orthophosphate <=> Amylose + D-Glucose 1-phosphate (R02111, EC 2.4.1.1). Catalysed by glycogen phosphorylase: glgP (S4312), malP (S4325); 4-alpha-glucanotransferase: malQ (S4326); glycogen debranching enzyme: glgX (S4309).
Step 2: D-Glucose 1-phosphate <=> D-Glucose 6-phosphate (R08639, EC 5.4.2.2). Catalysed by phosphoglucomutase: pgm (S0616).

Further reactions:
- D-Glucose => D-Glucose 6-phosphate. ATP + D-Glucose <=> ADP + D-Glucose 6-phosphate (R00299, EC 2.7.1.2). Catalysed by glucokinase: glk (S2593).
- alpha,alpha-Trehalose => D-Glucose. alpha,alpha-Trehalose + H2O <=> 2 D-Glucose (R00010, EC 3.2.1.28). Catalysed by alpha,alpha-trehalase: treA (S1284), treF (S4217).
- beta-D-Glucose 1-phosphate <=> D-Glucose 6-phosphate (R11310, EC 5.4.2.6). Catalysed by beta-phosphoglucomutase: ycjU (S1406).
- D-Glucose 6-phosphate <=> D-Fructose 6-phosphate (R00771, EC 5.3.1.9). Catalysed by glucose-6-phosphate isomerase: pgi (S3551).
- alpha,alpha'-Trehalose 6-phosphate => D-Glucose + D-Glucose 6-phosphate. H2O + alpha,alpha'-Trehalose 6-phosphate <=> D-Glucose + D-Glucose 6-phosphate (R00837, EC 3.2.1.93). Catalysed by trehalose-6-phosphate hydrolase: treC (S4513).
- alpha,alpha'-Trehalose 6-phosphate => alpha,alpha-Trehalose. alpha,alpha'-Trehalose 6-phosphate + H2O <=> alpha,alpha-Trehalose + Orthophosphate (R02778, EC 3.1.3.12). Catalysed by trehalose 6-phosphate phosphatase: otsB (S2036).
- alpha,alpha-Trehalose => alpha,alpha'-Trehalose 6-phosphate. alpha,alpha-Trehalose + Protein N(pi)-phospho-L-histidine <=> alpha,alpha'-Trehalose 6-phosphate + Protein histidine (R02780, EC 2.7.1.201). Catalysed by sugar PTS system EIIA component: crr (S2618); trehalose PTS system EIIBC or EIIBCA component: treB (S4512).
- Cellobiose => D-Glucose. Cellobiose + H2O <=> 2 D-Glucose (R00306, EC 3.2.1.21). Catalysed by beta-glucosidase: bglX (S2346).
- Cellobiose => 6-Phospho-beta-D-glucosyl-(1,4)-D-glucose. Protein N(pi)-phospho-L-histidine + Cellobiose <=> Protein histidine + 6-Phospho-beta-D-glucosyl-(1,4)-D-glucose (R11172, EC 2.7.1.205). Catalysed by cellobiose PTS system EIIA component: celC (S1607); cellobiose PTS system EIIB component: celA (S1605).
- 6-Phospho-beta-D-glucosyl-(1,4)-D-glucose => D-Glucose 6-phosphate + D-Glucose. 6-Phospho-beta-D-glucosyl-(1,4)-D-glucose + H2O <=> D-Glucose + D-Glucose 6-phosphate (R00839, EC 3.2.1.86). Catalysed by 6-phospho-beta-glucosidase: celF (S1611); 6-phospho-beta-glucosidase: bglA (S3086), bglB (S4038).
- Cellodextrin => Cellobiose + D-Glucose. Cellodextrin + (n-2) H2O <=> (n-2) D-Glucose + Cellobiose (R02887, EC 3.2.1.21). Catalysed by beta-glucosidase: bglX.
- Starch <=> Dextrin + Maltose (R02112, EC 3.2.1.1). Catalysed by alpha-amylase: amyA (S2066), malS (S4154).
- Maltose => D-Glucose. Maltose + H2O <=> 2 D-Glucose (R00028, EC 3.2.1.20). Catalysed by alpha-glucosidase: malZ (S0348).
- Maltose => Maltose 6'-phosphate. Protein N(pi)-phospho-L-histidine + Maltose <=> Protein histidine + Maltose 6'-phosphate (R04111, EC 2.7.1.208). Catalysed by sugar PTS system EIIA component: crr; maltose/glucose PTS system EIICB component: malX (S1778).
- Maltose => D-Glucose + Amylose. Amylose + n D-Glucose <=> n Maltose (R05196, EC 2.4.1.25). Catalysed by 4-alpha-glucanotransferase: malQ.
- Maltodextrin => Maltose. Maltodextrin + H2O <=> Maltose (R11262, EC 3.2.1.1). Catalysed by alpha-amylase: amyA, malS.
- Sucrose => D-Glucose + D-Fructose. Sucrose + H2O <=> D-Fructose + D-Glucose (R00801, EC 3.2.1.20, 3.2.1.26). Catalysed by alpha-glucosidase: malZ; beta-fructofuranosidase: S2470.
- D-Fructose => D-Fructose 6-phosphate. ATP + D-Fructose <=> ADP + D-Fructose 6-phosphate (R00760, EC 2.7.1.4). Catalysed by fructokinase: yajF (S0338).
- Sucrose 6-phosphate => D-Fructose + D-Glucose 6-phosphate. Sucrose 6-phosphate + H2O <=> D-Fructose + D-Glucose 6-phosphate (R03921, EC 3.2.1.26). Catalysed by beta-fructofuranosidase: S2470.
- beta-D-Glucoside => D-Glucose. beta-D-Glucoside + H2O <=> D-Glucose + ROH (R03527, EC 3.2.1.21). Catalysed by beta-glucosidase: bglX.

The pathway described above: Starch and sucrose metabolism - Shigella flexneri 2457T (serotype 2a)
KEGG pathway sfx00500
Class: Metabolism > Carbohydrate metabolism

Modules complete in this genome:
- Glycogen degradation, glycogen => glucose-6P (M00855)
- Glycogen biosynthesis, glucose-1P => glycogen/starch (M00854)
